Glyoxylate and dicarboxylate metabolism in an organism or community that the file does not name
Subsystem of SRR9205666.asm1 (Gibbons-Lab/2021_microbiome_course_data), a genome-scale metabolic model of an organism or community that the file does not name. It holds 3 reactions and 6 genes.
The model file names no subsystems; reactions are grouped by the subsystem or pathway that their identifiers have in BiGG, VMH, KEGG or MetaCyc, so a group may be only a fragment of its pathway.

reaction | equation | compartment | EC | gene rule | PMID
2-dehydro-3-deoxy-phosphogluconate aldolase | 4 Hydroxy 2 oxoglutarate <=> Glyoxylate + Pyruvate | cytosol | 4.1.3.16, 4.1.3.42 | k141_59_129 and k141_91_105 | -
Glyoxylate oxidase | Glyoxylate + H2O + NAD+ => 2 H+ + NADH + Oxalate | cytosol | - | k141_62_28 or k141_71_73 | -
(3R)-3-Hydroxybutanoyl-CoA hydro-lyase | (R)-3-Hydroxybutyryl-CoA <=> Crotonoyl-CoA + H2O | cytosol | 4.2.1.55 | k141_42_34 or k141_91_59 | -